Acylglycerides metabolism in Homo sapiens
Subsystem of blankName (QuantitativeBiology/ai-hackathon-humangem), a genome-scale metabolic model of Homo sapiens. It holds 21 reactions and 38 genes.

reaction | equation | compartment | EC | gene rule | PMID
MAR00001 | chylomicron -> chylomicron remnant + 77243 TAG-chylomicron pool | extracellular | 3.1.1.34, 3.1.1.23 | MGLL or ABHD12 or SDC1 or ABHD6 or LPL or GPIHBP1 | 3942763, 1279089, 5057882, 8728311, 16200213
triacylglycerol acylhydrolase | H2O + TAG-chylomicron pool -> 1,2-diacylglycerol-chylomicron pool + fatty acid-chylomicron pool | extracellular | 3.1.1.34 | LPL | -
1,2-diacyl-sn-glycerol acylhydrolase | 1,2-diacylglycerol-chylomicron pool + H2O -> 1-acylglycerol-chylomicron pool + fatty acid-chylomicron pool | extracellular | 3.1.1.3 | PNPLA4 or LIPE or PNPLA3 or LIPG or AADAC or DAGLA or DAGLB or LIPC or CEL or PNLIP or PNPLA2 or LIPF or PNLIPRP1 or PNLIPRP3 or PNLIPRP2 | 11040182, 1379598, 11812220, 15224187
1-acylglycerol acylhydrolase | 1-acylglycerol-chylomicron pool + H2O -> glycerol + fatty acid-chylomicron pool | cytosol | 3.1.1.23 | MGLL or ABHD12 or ABHD6 | 2318975, 15272052, 8526865, 889853, 9341166
sn-Glycerol-3-phosphate:(acceptor) 2-oxidoreductase | FAD + sn-glycerol-3-phosphate -> DHAP + FADH2 | mitochondria | 1.1.5.3 | GPD2 | 11955283, 2115809, 2923620, 3338458, 340460, 8401296, 8549872, 8579375, 9171333, 9244403, 9559543, 7821823, 8687421, 8163052
1,2-diacyl-sn-glycerol acylhydrolase | 1,2-diacylglycerol-LD-PI pool + H2O -> 1-acylglycerol-LD-PI pool + H+ + fatty acid pool | cytosol | 3.1.1.3 | PNPLA4 or LIPE or PNPLA3 or LIPG or AADAC or DAGLA or DAGLB or LIPC or CEL or PNLIP or PNPLA2 or LIPF or PNLIPRP1 or PNLIPRP3 or PNLIPRP2 | 11812220, 15224187
1-acylglycerol acylhydrolase | 1-acylglycerol-LD-PI pool + H2O -> glycerol + H+ + fatty acid pool | cytosol | 3.1.1.23 | MGLL or ABHD12 or ABHD6 | 15272052, 8526865, 889853, 9341166
1,2-diacyl-sn-glycerol acylhydrolase | 1,2-diacylglycerol-LD-PC pool + H2O -> 1-acylglycerol-LD-PC pool + H+ + fatty acid pool | cytosol | 3.1.1.3 | PNPLA4 or LIPE or PNPLA3 or LIPG or AADAC or DAGLA or DAGLB or LIPC or CEL or PNLIP or PNPLA2 or LIPF or PNLIPRP1 or PNLIPRP3 or PNLIPRP2 | 11812220, 15224187
1-acylglycerol acylhydrolase | 1-acylglycerol-LD-PC pool + H2O -> glycerol + H+ + fatty acid pool | cytosol | 3.1.1.23 | MGLL or ABHD12 or ABHD6 | 15272052, 8526865, 889853, 9341166
1,2-diacyl-sn-glycerol acylhydrolase | 1,2-diacylglycerol-LD-PE pool + H2O -> 1-acylglycerol-LD-PE pool + H+ + fatty acid pool | cytosol | 3.1.1.3 | PNPLA4 or LIPE or PNPLA3 or LIPG or AADAC or DAGLA or DAGLB or LIPC or CEL or PNLIP or PNPLA2 or LIPF or PNLIPRP1 or PNLIPRP3 or PNLIPRP2 | 11812220, 15224187
1-acylglycerol acylhydrolase | 1-acylglycerol-LD-PE pool + H2O -> glycerol + H+ + fatty acid pool | cytosol | 3.1.1.23 | MGLL or ABHD12 or ABHD6 | 15272052, 8526865, 889853, 9341166
1,2-diacyl-sn-glycerol acylhydrolase | 1,2-diacylglycerol-LD-PS pool + H2O -> 1-acylglycerol-LD-PS pool + H+ + fatty acid pool | cytosol | 3.1.1.3 | PNPLA4 or LIPE or PNPLA3 or LIPG or AADAC or DAGLA or DAGLB or LIPC or CEL or PNLIP or PNPLA2 or LIPF or PNLIPRP1 or PNLIPRP3 or PNLIPRP2 | 11812220, 15224187
1-acylglycerol acylhydrolase | 1-acylglycerol-LD-PS pool + H2O -> glycerol + H+ + fatty acid pool | cytosol | 3.1.1.23 | MGLL or ABHD12 or ABHD6 | 15272052, 8526865, 889853, 9341166
1,2-diacyl-sn-glycerol acylhydrolase | 1,2-diacylglycerol-LD-SM pool + H2O -> 1-acylglycerol-LD-SM pool + H+ + fatty acid pool | cytosol | 3.1.1.3 | PNPLA4 or LIPE or PNPLA3 or LIPG or AADAC or DAGLA or DAGLB or LIPC or CEL or PNLIP or PNPLA2 or LIPF or PNLIPRP1 or PNLIPRP3 or PNLIPRP2 | 11812220, 15224187
1-acylglycerol acylhydrolase | 1-acylglycerol-LD-SM pool + H2O -> glycerol + H+ + fatty acid pool | cytosol | 3.1.1.23 | MGLL or ABHD12 or ABHD6 | 15272052, 8526865, 889853, 9341166
Acyl-CoA:glycerone-phosphate O-acyltransferase | DHAP + acyl-CoA pool -> acylglycerone-phosphate + CoA | cytosol | 2.3.1.42 | GNPAT | -
ATP:1,2-diacylglycerol 3-phosphotransferase | 1,2-diacylglycerol-LD-TAG pool + ATP -> ADP + H+ + phosphatidate-LD-TAG pool | cytosol | 2.7.1.107 | DGKG or DGKA or DGKD or DGKH or DGKB or DGKQ or DGKZ or DGKE or DGKI or DGKK | -
acyl-CoA:1,2-diacyl-sn-glycerol O-acyltransferase | 1,2-diacylglycerol-LD-TAG pool + acyl-CoA pool -> CoA + TAG-LD pool | cytosol | 2.3.1.20, 2.3.1.22 | DGAT2 or MOGAT3 or MOGAT1 or MOGAT2 or DGAT1 | 9789033
triacylglycerol acylhydrolase | H2O + TAG-LD pool -> 1,2-diacylglycerol-LD-TAG pool + H+ + fatty acid pool | cytosol | 3.1.1.3 | PNPLA4 or LIPE or PNPLA3 or LIPG or AADAC or DAGLA or DAGLB or LIPC or CEL or PNLIP or PNPLA2 or LIPF or PNLIPRP1 or PNLIPRP3 or PNLIPRP2 | 11812220, 15224187
1,2-diacyl-sn-glycerol acylhydrolase | 1,2-diacylglycerol-LD-TAG pool + H2O -> 1-acylglycerol-LD-TG1 pool + H+ + fatty acid pool | cytosol | 3.1.1.3 | PNPLA4 or LIPE or PNPLA3 or LIPG or AADAC or DAGLA or DAGLB or LIPC or CEL or PNLIP or PNPLA2 or LIPF or PNLIPRP1 or PNLIPRP3 or PNLIPRP2 | 11812220, 15224187
1-acylglycerol acylhydrolase | 1-acylglycerol-LD-TG1 pool + H2O -> glycerol + H+ + fatty acid pool | cytosol | 3.1.1.23 | MGLL or ABHD12 or ABHD6 | 15272052, 8526865, 889853, 9341166

Genes: MGLL, ABHD12, SDC1, ABHD6, LPL, GPIHBP1, PNPLA4, LIPE, PNPLA3, LIPG, AADAC, DAGLA, DAGLB, LIPC, CEL, PNLIP, PNPLA2, LIPF, PNLIPRP1, PNLIPRP3, PNLIPRP2, GPD2, DGKG, DGKA, DGKD, DGKH, DGKB, DGKQ, DGKZ, DGKE, DGKI, DGKK, DGAT2, MOGAT3, MOGAT1, MOGAT2, DGAT1, GNPAT